Pentose and glucuronate interconversions in an organism or community that the file does not name
Subsystem of Anaerotruncus_SEED_model (itsamit/BovineGut), a genome-scale metabolic model of an organism or community that the file does not name. It holds 15 reactions and 15 genes.
The model file names no subsystems; reactions are grouped by the subsystem or pathway that their identifiers have in BiGG, VMH, KEGG or MetaCyc, so a group may be only a fragment of its pathway.

1. ATP:D-ribulose 5-phosphotransferase (rxn01114_c0), EC 2.7.1.16, 2.7.1.47
   ATP + D-Ribulose <-> ADP + H+ + D-Ribulose5-phosphate  (cytosol_0)
   Genes: fig|6666666.1104744.peg.3066

2. D xylose aldose ketose isomerase (rxn01044_c0), EC 5.3.1.5
   Xylose <-> D-Lyxulose  (cytosol_0)
   Genes: fig|6666666.1104744.peg.2309

3. ATP:D-xylulose 5-phosphotransferase (rxn01199_c0), EC 2.7.1.17
   ATP + D-Lyxulose <-> ADP + H+ + D-Xylulose5-phosphate  (cytosol_0)
   Genes: fig|6666666.1104744.peg.3096

4. L-ribulose-5-phosphate 4-epimerase (rxn04082_c0), EC 5.1.3.4
   L-ribulose-5-phosphate <-> D-Xylulose5-phosphate  (cytosol_0)
   Genes: fig|6666666.1104744.peg.3063 or fig|6666666.1104744.peg.23

5. D Galacturonate aldose ketose isomerase (rxn01457_c0), EC 5.3.1.12
   D-Galacturonate <-> D-Tagaturonate  (cytosol_0)
   Genes: fig|6666666.1104744.peg.2348 or fig|6666666.1104744.peg.207

6. D-Altronate:NAD+ 3-oxidoreductase (rxn01857_c0), EC 1.1.1.58
   NAD + D-Altronate <-> NADH + H+ + D-Tagaturonate  (cytosol_0)
   Genes: fig|6666666.1104744.peg.2350

7. D-Mannonate:NAD+ 5-oxidoreductase (rxn01775_c0), EC 1.1.1.57
   NAD + D-Mannonate <-> NADH + H+ + D-Fructuronate  (cytosol_0)
   Genes: fig|6666666.1104744.peg.204

8. D glucuronate aldose ketose isomerase (rxn01080_c0), EC 5.3.1.12
   Glucuronate <-> D-Fructuronate  (cytosol_0)
   Genes: fig|6666666.1104744.peg.207 or fig|6666666.1104744.peg.2348

9. L-Arabitol:NADP+ 1-oxidoreductase (rxn01291_c0), EC 1.1.1.21
   NADP + L-Lyxitol <-> NADPH + H+ + L-Arabinose  (cytosol_0)
   Genes: fig|6666666.1104744.peg.1414

10. L Arabinose aldose ketose isomerase (rxn01292_c0), EC 5.3.1.4
   L-Arabinose <-> L-Ribulose  (cytosol_0)
   Genes: fig|6666666.1104744.peg.3106

11. ATP:L-ribulose 5-phosphotransferase (rxn01763_c0), EC 2.7.1.16
   ATP + L-Ribulose <-> ADP + H+ + L-ribulose-5-phosphate  (cytosol_0)
   Genes: fig|6666666.1104744.peg.3066

12. D-mannonate hydro-lyase (rxn03885_c0), EC 4.2.1.8
   D-Mannonate -> H2O + 2-keto-3-deoxygluconate  (cytosol_0)
   Genes: fig|6666666.1104744.peg.208

13. 2-Dehydro-3-deoxy-D-gluconate:NAD+ 5-oxidoreductase (rxn01124_c0), EC 1.1.1.125, 1.1.1.127
   NAD + 2-keto-3-deoxygluconate <-> NADH + H+ + 2,5-Diketo-3-deoxy-D-gluconate  (cytosol_0)
   Genes: fig|6666666.1104744.peg.2356 or fig|6666666.1104744.peg.2356

14. UTP:alpha-D-glucose-1-phosphate uridylyltransferase (rxn00213_c0), EC 2.7.7.9
   UTP + Glucose-1-phosphate <-> UDP-glucose + PPi  (cytosol_0)

15. UDP glucose NAD plus 6 oxidoreductase (rxn00211_c0), EC 1.1.1.22
   H2O + 2 NAD + UDP-glucose <-> 2 NADH + 3 H+ + UDPglucuronate  (cytosol_0)
   Genes: fig|6666666.1104744.peg.441 or fig|6666666.1104744.peg.4159

Genes: fig|6666666.1104744.peg.441, fig|6666666.1104744.peg.4159, fig|6666666.1104744.peg.3096, fig|6666666.1104744.peg.3063, fig|6666666.1104744.peg.23, fig|6666666.1104744.peg.3066, fig|6666666.1104744.peg.3106, fig|6666666.1104744.peg.2309, fig|6666666.1104744.peg.2356, fig|6666666.1104744.peg.2348, fig|6666666.1104744.peg.207, fig|6666666.1104744.peg.2350, fig|6666666.1104744.peg.204, fig|6666666.1104744.peg.1414, fig|6666666.1104744.peg.208